A KEGG organism pathway
Organism: Curtobacterium flaccumfaciens AGQB46 (Prokaryotes > Bacteria > Actinomycetota > Curtobacterium)
Derived from the reference map by orthology, which does not show that the pathway is active here.
Only part of this genome's gene assignments is listed here.

Reactions
  Chorismate => Anthranilate. Chorismate + L-Glutamine <=> Anthranilate + Pyruvate + L-Glutamate (R00986, EC 4.1.3.27). Catalysed by anthranilate synthase component I: OE229_12300.

The pathway described above: Phenazine biosynthesis - Curtobacterium flaccumfaciens AGQB46
KEGG pathway cpoi00405
Class: Metabolism > Biosynthesis of other secondary metabolites
